Oxidative phosphorylation - Streptococcus pyogenes MGAS315 (serotype M3)
KEGG pathway spg00190
Organism: Streptococcus pyogenes MGAS315 (serotype M3) (Prokaryotes > Bacteria > Bacilli > Streptococcus)
Derived from the reference map by orthology, which does not show that the pathway is active here.
Class: Metabolism > Energy metabolism

[Genes]
  SpyM3_0497: putative putative proton-translocating ATPase alpha subunit [K02111; EC 7.1.2.2, 7.2.2.1]
  SpyM3_0499: putative proton-translocating ATPase beta subunit [K02112; EC 7.1.2.2, 7.2.2.1]
  SpyM3_0498: putative proton-translocating ATPase gamma subunit [K02115]
  SpyM3_0496: putative proton-translocating ATPase delta subunit [K02113]
  SpyM3_0500: putative proton-translocating ATPase epsilon subunit [K02114]
  SpyM3_0494: putative proton-translocating ATPase subunit a [K02108]
  SpyM3_0495: putative putative proton-translocating ATPase subunit b [K02109]
  SpyM3_0493: putative H+-transporting ATP synthase chain C [K02110]
  ntpA (SpyM3_0120): putative V-type Na+ -ATPase alpha subunit [K02117; EC 7.1.2.2, 7.2.2.1]
  ntpB (SpyM3_0121): putative V-type Na+ -ATPase subunit B [K02118]
  ntpC (SpyM3_0118): putative V-type Na+ -ATPase subunit C [K02119]
  ntpD (SpyM3_0122): putative V-type Na+ -ATPase subunit D [K02120]
  ntpE (SpyM3_0117): putative V-type Na+ -ATPase subunit E [K02121]
  ntpG (SpyM3_0119): putative V-type Na+ -ATPase subunit G [K02122]
  SpyM3_0114: hypothetical protein [K02107]
  ntpI (SpyM3_0115): V-type Na+ -ATPase subunit I [K02123]
  ntpK (SpyM3_0116): V-type Na+ -ATPase subunit K [K02124]
  SpyM3_0278: putative manganese-dependent inorganic pyrophosphatase [K15986; EC 3.6.1.1]

[Modules complete in this genome]
  F-type ATPase, prokaryotes and chloroplasts (M00157)
  V/A-type ATPase, prokaryotes (M00159)
